AGORA2 Salmonella enterica subsp enterica serovar Agona str 24 H 04: Glutamate metabolism
Organism: Salmonella enterica subsp enterica serovar Agona str 24 H 04
12 reactions and 18 genes.

- D-Glutamate <=> 5-Oxo-D-proline + H2O in the cytosol. D-Glutamate hydro-lyase (cyclizing), encoded by SA24_RS26925.
- D-Glutamate <=> L-glutamate in the cytosol. glutamate racemase (EC 5.1.1.3), encoded by 1265660.3.3784.peg. MetaNetX MNXR31606.
- 2-Oxoglutarate + L-alanine <=> L-glutamate + Pyruvate in the cytosol. L-Alanine Transaminase (EC 2.6.1.2), encoded by 1265660.3.3585.peg. Rhea 19456; KEGG R00258; MetaNetX MNXR95698.
- ATP + L-glutamate + H+ <=> ADP + L-Glutamyl 1-phosphate in the cytosol. ATP:L-glutamate 1-phosphotransferase, encoded by WP_000111274.1 or SA24_RS08385.
- ATP + L-glutamate + Ammonium => ADP + L-glutamine + H+ + phosphate in the cytosol. Glutamine Synthetase (EC 6.3.1.2), encoded by 1265660.3.3647_18.peg. Rhea 16172; KEGG R00253; MetaNetX MNXR100024.
- L-glutamine + H2O => L-glutamate + Ammonium in the cytosol. glutaminase (EC 1.4.1.13, 1.4.7.1, 3.5.1.2, 3.5.1.38, 4.3.3.6, 6.3.4.2, 6.3.5.2, 6.3.5.4, 6.3.5.5), encoded by 1265660.3.2945.peg. Rhea 15892; KEGG R00256; MetaNetX MNXR100030.
- L-glutamate + H+ => 4-Aminobutanoate + CO2 in the cytosol. Glutamate Decarboxylase (EC 4.1.1.15), encoded by WP_000978690.1 or WP_001278580.1. Rhea 17788; KEGG R00261; MetaNetX MNXR95942.
- 4-Aminobutanoate + 2-Oxoglutarate => L-glutamate + Succinic semialdehyde in the cytosol. 4-aminobutyrate transaminase (EC 2.6.1.19), encoded by SA24_RS12625.
- 2 L-glutamate + NADP+ <=> 2-Oxoglutarate + L-glutamine + H+ + NADPH in the cytosol. L-Glutamate:NADP+ oxidoreductase (transaminating) (EC 1.4.1.13), encoded by (SA24_RS15100 or SA24_RS14420 or SA24_RS26980) and SA24_RS15095. MetaNetX MNXR31609.
- 2-Oxoglutarate + L-glutamine + H+ + NADH => 2 L-glutamate + NAD+ in the cytosol. glutamate synthase (NADH2) (EC 1.4.1.13), encoded by 1265660.3.1625_2.peg or 1265660.3.1765_1.peg or 1265660.3.1766_2.peg. MetaNetX MNXR31608.
- 1-Pyrroline-5-carboxylate + 2 H2O + NAD+ => L-glutamate + H+ + NADH in the cytosol. 1-pyrroline-5-carboxylate dehydrogenase (EC 1.5.1.12), encoded by SA24_RS27450. MetaNetX MNXR69619.
- L-Glutamate 5-semialdehyde + H2O + NAD+ => L-glutamate + 2 H+ + NADH in the cytosol. 1-pyrroline-5-carboxylate dehydrogenase (EC 1.5.1.12), encoded by SA24_RS27450. MetaNetX MNXR32297.

Genes: SA24_RS12625, 1265660.3.3585.peg, WP_000111274.1, SA24_RS08385, 1265660.3.3647_18.peg, WP_000978690.1, WP_001278580.1, SA24_RS26925, 1265660.3.2945.peg, SA24_RS15100, SA24_RS14420, SA24_RS26980, SA24_RS15095, 1265660.3.3784.peg, 1265660.3.1625_2.peg, 1265660.3.1765_1.peg, 1265660.3.1766_2.peg, SA24_RS27450